A KEGG organism pathway
Organism: Gordonia sp. YC-JH1 (Prokaryotes > Bacteria > Actinomycetota > Gordonia)
Projected from a reference pathway through KEGG orthologs, so not all of it need apply to this organism.

[Reaction sequence 1]
1) Phosphoenolpyruvate + D-Erythrose 4-phosphate => 2-Dehydro-3-deoxy-D-arabino-heptonate 7-phosphate. Phosphoenolpyruvate + D-Erythrose 4-phosphate + H2O <=> 2-Dehydro-3-deoxy-D-arabino-heptonate 7-phosphate + Orthophosphate (R01826, EC 2.5.1.54). Catalysed by 3-deoxy-7-phosphoheptulonate synthase: CXX93_10765, CXX93_16670.
2) 2-Dehydro-3-deoxy-D-arabino-heptonate 7-phosphate => 3-Dehydroquinate. 2-Dehydro-3-deoxy-D-arabino-heptonate 7-phosphate <=> 3-Dehydroquinate + Orthophosphate (R03083, EC 4.2.3.4). Catalysed by 3-dehydroquinate synthase: CXX93_13115.
3) 3-Dehydroquinate <=> 3-Dehydroshikimate. 3-Dehydroquinate <=> 3-Dehydroshikimate + H2O (R03084, EC 4.2.1.10). Catalysed by 3-dehydroquinate dehydratase II: CXX93_02040.
4) 3-Dehydroshikimate <=> Shikimate. Shikimate + NADP+ <=> 3-Dehydroshikimate + NADPH + H+ (R02413, EC 1.1.1.25). Catalysed by shikimate dehydrogenase: CXX93_15505.
5) Shikimate => Shikimate 3-phosphate. ATP + Shikimate <=> ADP + Shikimate 3-phosphate (R02412, EC 2.7.1.71). Catalysed by shikimate kinase: CXX93_13120.
6) Shikimate 3-phosphate <=> 5-O-(1-Carboxyvinyl)-3-phosphoshikimate. Phosphoenolpyruvate + Shikimate 3-phosphate <=> Orthophosphate + 5-O-(1-Carboxyvinyl)-3-phosphoshikimate (R03460, EC 2.5.1.19). Catalysed by 3-phosphoshikimate 1-carboxyvinyltransferase: aroA (CXX93_07550).
7) 5-O-(1-Carboxyvinyl)-3-phosphoshikimate => Chorismate. 5-O-(1-Carboxyvinyl)-3-phosphoshikimate <=> Chorismate + Orthophosphate (R01714, EC 4.2.3.5). Catalysed by chorismate synthase: CXX93_13125.

[Reaction sequence 2]
1) Chorismate => Anthranilate. Chorismate + Ammonia <=> Anthranilate + Pyruvate + H2O (R00985, EC 4.1.3.27). Catalysed by anthranilate synthase component I: CXX93_11145. Alternatively: Chorismate + L-Glutamine <=> Anthranilate + Pyruvate + L-Glutamate (R00986, EC 4.1.3.27). Catalysed by anthranilate synthase component I: CXX93_11145.
2) Anthranilate <=> N-(5-Phospho-D-ribosyl)anthranilate. N-(5-Phospho-D-ribosyl)anthranilate + Diphosphate <=> Anthranilate + 5-Phospho-alpha-D-ribose 1-diphosphate (R01073, EC 2.4.2.18). Catalysed by anthranilate phosphoribosyltransferase: trpD (CXX93_10675).
3) N-(5-Phospho-D-ribosyl)anthranilate <=> 1-(2-Carboxyphenylamino)-1-deoxy-D-ribulose 5-phosphate (R03509, EC 5.3.1.24). Catalysed by phosphoribosylanthranilate isomerase: CXX93_16930; phosphoribosyl isomerase A: CXX93_11120.
4) 1-(2-Carboxyphenylamino)-1-deoxy-D-ribulose 5-phosphate <=> Indoleglycerol phosphate. 1-(2-Carboxyphenylamino)-1-deoxy-D-ribulose 5-phosphate <=> Indoleglycerol phosphate + CO2 + H2O (R03508, EC 4.1.1.48). Catalysed by indole-3-glycerol phosphate synthase: CXX93_11155.
5) Indoleglycerol phosphate <=> L-Tryptophan. L-Serine + Indoleglycerol phosphate <=> L-Tryptophan + D-Glyceraldehyde 3-phosphate + H2O (R02722, EC 4.2.1.20). Catalysed by tryptophan synthase alpha chain: CXX93_11165; tryptophan synthase beta chain: trpB (CXX93_11160); tryptophan synthase beta chain: CXX93_03220.

[Reaction sequence 3]
1) Chorismate <=> Prephenate (R01715, EC 5.4.99.5). Catalysed by chorismate mutase: CXX93_18005.
2) Prephenate => Phenylpyruvate. Prephenate <=> Phenylpyruvate + H2O + CO2 (R01373, EC 4.2.1.51). Catalysed by prephenate dehydratase: CXX93_02235.
3) Phenylpyruvate <=> L-Phenylalanine. L-Phenylalanine + 2-Oxoglutarate <=> Phenylpyruvate + L-Glutamate (R00694, EC 2.6.1.9). Catalysed by histidinol-phosphate aminotransferase: hisC (CXX93_01380), CXX93_10405, CXX93_11100.

[Reaction sequence 4]
1) Chorismate <=> Prephenate. Reaction R01715 (CXX93_18005), as in step 1 of reaction sequence 3.
2) Prephenate <=> 3-(4-Hydroxyphenyl)pyruvate. Prephenate + NAD+ <=> 3-(4-Hydroxyphenyl)pyruvate + CO2 + NADH + H+ (R01728, EC 1.3.1.12). Catalysed by prephenate dehydrogenase: CXX93_01300.
3) 3-(4-Hydroxyphenyl)pyruvate <=> L-Tyrosine. L-Tyrosine + 2-Oxoglutarate <=> 3-(4-Hydroxyphenyl)pyruvate + L-Glutamate (R00734, EC 2.6.1.9). Catalysed by histidinol-phosphate aminotransferase: hisC, CXX93_10405, CXX93_11100.

[Further reactions]
* L-Arogenate => L-Phenylalanine. L-Arogenate <=> L-Phenylalanine + H2O + CO2 (R00691, EC 4.2.1.51). Catalysed by prephenate dehydratase: CXX93_02235.
* Indoleglycerol phosphate <=> Indole. Indoleglycerol phosphate <=> Indole + D-Glyceraldehyde 3-phosphate (R02340, EC 4.2.1.20). Catalysed by tryptophan synthase alpha chain: CXX93_11165; tryptophan synthase beta chain: trpB; tryptophan synthase beta chain: CXX93_03220.
* Indole => L-Tryptophan. L-Serine + Indole <=> L-Tryptophan + H2O (R00674, EC 4.2.1.20). Catalysed by tryptophan synthase alpha chain: CXX93_11165; tryptophan synthase beta chain: trpB; tryptophan synthase beta chain: CXX93_03220.

Name of this pathway: Phenylalanine, tyrosine and tryptophan biosynthesis - Gordonia sp. YC-JH1
KEGG pathway goc00400
Class: Metabolism > Amino acid metabolism

[Modules complete in this genome]
* Shikimate pathway, phosphoenolpyruvate + erythrose-4P => chorismate (M00022)
